RNA degradation - Achromobacter sp. HNDS-1
KEGG pathway achh03018
Organism: Achromobacter sp. HNDS-1 (Prokaryotes > Bacteria > Betaproteobacteria > Achromobacter)
Genes are placed on KEGG's reference pathway by orthology. The organism may not use every step.
Only part of this genome's gene assignments is listed here.
Class: Genetic Information Processing > Folding, sorting and degradation

[Genes]
* ppk1 (ABFG95_08315): polyphosphate kinase [K00937; EC 2.7.4.1]
* pnp (ABFG95_20540): polyribonucleotide nucleotidyltransferase [K00962; EC 2.7.7.8]
* pcnB (ABFG95_19440): poly(A) polymerase [K00970; EC 2.7.7.19]
* eno (ABFG95_01575): enolase 1/2/3 [K01689; EC 4.2.1.11]
* eno (ABFG95_21670): enolase 1/2/3 [K01689; EC 4.2.1.11]
* rho (ABFG95_23900): transcription termination factor Rho [K03628]
* recQ (ABFG95_19855): ATP-dependent DNA helicase RecQ [K03654; EC 5.6.2.4]
* hfq (ABFG95_24110): host factor-I protein [K03666]
* dnaK (ABFG95_20215): molecular chaperone DnaK [K04043]
* groL (ABFG95_02755): chaperonin GroEL [K04077; EC 5.6.1.7]
* groL (ABFG95_10695): chaperonin GroEL [K04077; EC 5.6.1.7]
* rnr (ABFG95_23350): ribonuclease R [K12573; EC 3.1.13.1]
* ppk2 (ABFG95_04200): polyphosphate kinase [K22468; EC 2.7.4.34]
